One subsystem of ST32124_grampos_2022gapclosed (jeremymchacon/comets_protocols), a genome-scale metabolic model of an organism or community that the file does not name: 4 reactions and 5 genes.
The model file names no subsystems; reactions are grouped by the subsystem or pathway that their identifiers have in BiGG, VMH, KEGG or MetaCyc, so a group may be only a fragment of its pathway.

1. 4 hydroxyphenylacetate 3 monooxygenase nadh, EC 1.14.14.9
   H+ + NADH + O2 + 4-Hydroxyphenylacetate -> H2O + NAD+ + 3-4-Dihydroxyphenylacetate  (cytosol)
   Genes: ST2760735164

2. 3 4 dihydroxyphenylacetate 2 3 dioxygenase, EC 1.13.11.15
   O2 + 3-4-Dihydroxyphenylacetate -> H+ + 2-Hydroxy-5-carboxymethylmuconate-Semialdehyde  (cytosol)

3. 4 carboxy 2 hydroxymuconate 6 semialdehyde dehydrogenase, EC 1.2.1.60
   H2O + NAD+ + 2-Hydroxy-5-carboxymethylmuconate-Semialdehyde -> 2 H+ + NADH + 5-Carboxymethyl-2-hydroxymuconate  (cytosol)
   Genes: G_ST2760739491 or ST2760742129

4. 5 carboxy 2 oxohept 3 enedioate decarboxylation
   H+ + 5-Carboxy-2-oxohept-3-enedioate -> CO2 + 2-Hydroxyhepta-2-4-dienedioate  (cytosol)
   Genes: G_ST2760736418 or ST2760739946

Genes: G_ST2760739491, ST2760742129, ST2760735164, G_ST2760736418, ST2760739946

Subsystem: 4 hydroxyphenylacetate catabolism